lane122s000523_bin.1.p (franciscozorrilla/soil_auxo): ATP-driven transport
Organism: an organism or community that the file does not name
3 reactions and 10 genes.
The model file names no subsystems; reactions are grouped by the subsystem or pathway that their identifiers have in BiGG, VMH, KEGG or MetaCyc, so a group may be only a fragment of its pathway.

1. L-arginine transport via ABC system, EC 3.6.3.21
   L-Arginine [extracellular space] + ATP [cytosol] + H2O [cytosol] → ADP [cytosol] + L-Arginine [cytosol] + H+ [cytosol] + Phosphate [cytosol]
   Genes: NODE_1_length_613328_cov_128_653889_386 and NODE_2_length_364811_cov_120_448743_195 and NODE_7_length_273021_cov_101_809884_247

2. Raffinose transport via ABC system (import)
   ATP [cytosol] + H2O [cytosol] + Raffinose [extracellular space] → ADP [cytosol] + H+ [cytosol] + Phosphate [cytosol] + Raffinose [cytosol]
   Genes: NODE_17_length_105139_cov_124_147998_23 and NODE_26_length_79457_cov_129_393638_44

3. L-threonine transport via ABC system
   ATP [cytosol] + H2O [cytosol] + L-Threonine [extracellular space] → ADP [cytosol] + H+ [cytosol] + Phosphate [cytosol] + L-Threonine [cytosol]
   Genes: NODE_1_length_613328_cov_128_653889_228 and NODE_1_length_613328_cov_128_653889_230 and NODE_3_length_344216_cov_124_715987_318 and NODE_80_length_10034_cov_102_761876_2 and NODE_80_length_10034_cov_102_761876_6